Cardiolipin Biosynthesis CL(a-13:0/i-13:0/a-17:0/i-17:0)[rac] (PW588077)

Organism: Bos taurus
Category: Metabolic
Propagated by homology from PW386944

Description
Cardiolipin (CL) is an important component of the inner mitochondrial membrane where it constitutes about 20% of the total lipid composition. It is essential for the optimal function of numerous enzymes that are involved in mitochondrial energy metabolism (Wikipedia). Cardiolipin biosynthesis occurs mainly in the mitochondria, but there also exists an alternative synthesis route for CDP-diacylglycerol that takes place in the endoplasmic reticulum. This second route may supplement this pathway. All membrane-localized enzymes are coloured dark green in the image. First, dihydroxyacetone phosphate (or glycerone phosphate) from glycolysis is used by the cytosolic enzyme glycerol-3-phosphate dehydrogenase [NAD(+)] to synthesize sn-glycerol 3-phosphate. Second, the mitochondrial outer membrane enzyme glycerol-3-phosphate acyltransferase esterifies an acyl-group to the sn-1 position of sn-glycerol 3-phosphate to form 1-acyl-sn-glycerol 3-phosphate (lysophosphatidic acid or LPA). Third, the enzyme 1-acyl-sn-glycerol-3-phosphate acyltransferase converts LPA into phosphatidic acid (PA or 1,2-diacyl-sn-glycerol 3-phosphate) by esterifying an acyl-group to the sn-2 position of the glycerol backbone. PA is then transferred to the inner mitochondrial membrane to continue cardiolipin synthesis. Fourth, magnesium-dependent phosphatidate cytidylyltransferase catalyzes the conversion of PA into CDP-diacylglycerol. Fifth, CDP-diacylglycerol--glycerol-3-phosphate 3-phosphatidyltransferase synthesizes phosphatidylglycerophosphate (PGP). Sixth, phosphatidylglycerophosphatase and protein-tyrosine phosphatase dephosphorylates PGP to form phosphatidylglycerol (PG). Last, cardiolipin synthase catalyzes the synthesis of cardiolipin by transferring a phosphatidyl group from a second CDP-diacylglycerol to PG. It requires a divalent metal cation cofactor.

Proteins
Glycerol-3-phosphate dehydrogenase [NAD(+)], cytoplasmic (GPD1, Q5EA88); Glycerol-3-phosphate dehydrogenase [NAD(+)], cytoplasmic (GPD1, Q2HJE6); Phosphatidate cytidylyltransferase 2 (CDS2, A0JNC1); CDP-diacylglycerol--glycerol-3-phosphate 3-phosphatidyltransferase, mitochondrial (PGS1, Q2KJ28); Glycerol-3-phosphate acyltransferase; 1-Acyl-sn-glycerol-3-phosphate acyltransferase epsilon; Phosphatidylglycerophosphatase and protein-tyrosine phosphatase 1; Cardiolipin synthase

Genes in the diagram
GPAM, AGPAT4, PTPMT1, CRLS1

Metabolites
Anteisotridecanoyl-CoA; CDP-DG(a-13:0/i-13:0); CDP-DG(a-17:0/i-17:0); Coenzyme A; Cytidine monophosphate; Cytidine triphosphate; Dihydroxyacetone phosphate; Glycerol 3-phosphate; Hydrogen Ion; Isotridecanoyl-CoA; LysoPA(a-13:0/0:0); NAD; NADH; PA(a-13:0/i-13:0); PG(16:0/16:0); PGP(a-13:0/i-13:0); Phosphate; Pyrophosphate; Water

Reactions among these elements
1. Dihydroxyacetone phosphate + NADH => Glycerol 3-phosphate + NAD; catalysed by Glycerol-3-phosphate dehydrogenase [NAD(+)], cytoplasmic (GPD1)
2. Anteisotridecanoyl-CoA + Glycerol 3-phosphate => Coenzyme A + LysoPA(a-13:0/0:0); catalysed by Glycerol-3-phosphate acyltransferase
3. LysoPA(a-13:0/0:0) + Isotridecanoyl-CoA => PA(a-13:0/i-13:0) + Coenzyme A; catalysed by 1-Acyl-sn-glycerol-3-phosphate acyltransferase epsilon
4. Cytidine triphosphate + PA(a-13:0/i-13:0) => Pyrophosphate + CDP-DG(a-13:0/i-13:0); catalysed by Phosphatidate cytidylyltransferase 2
5. CDP-DG(a-13:0/i-13:0) + Glycerol 3-phosphate => PGP(a-13:0/i-13:0) + Cytidine monophosphate; catalysed by CDP-diacylglycerol--glycerol-3-phosphate 3-phosphatidyltransferase, mitochondrial